One subsystem of ecModel (SysBioChalmers/EnzymeConstrained_humanModels), a genome-scale metabolic model of Homo sapiens: 70 reactions and 12 genes (part 2 of 2).

37. (No2)
   6.0386e-06 prot_Q99538 [extracellular] + pmet_HMR_5285 [lysosome] => 142 ADP [lysosome] + 21 alanine [lysosome] + 20 arginine [lysosome] + 11 asparagine [lysosome] + 10 aspartate [lysosome] + 5 cysteine [lysosome] + 22 glutamate [lysosome] + 17 glutamine [lysosome] + 21 glycine [lysosome] + 6 histidine [lysosome] + 10 isoleucine [lysosome] + 31 leucine [lysosome] + 19 lysine [lysosome] + 12 methionine [lysosome] + 6 phenylalanine [lysosome] + 142 Pi [lysosome] + 12 proline [lysosome] + 20 serine [lysosome] + 12 threonine [lysosome] + 5 tryptophan [lysosome] + 4 tyrosine [lysosome] + 21 valine [lysosome]
   Genes: LGMN

38. (No3)
   0.00010979 prot_P09668 [extracellular] + pmet_HMR_5285 [lysosome] => 142 ADP [lysosome] + 21 alanine [lysosome] + 20 arginine [lysosome] + 11 asparagine [lysosome] + 10 aspartate [lysosome] + 5 cysteine [lysosome] + 22 glutamate [lysosome] + 17 glutamine [lysosome] + 21 glycine [lysosome] + 6 histidine [lysosome] + 10 isoleucine [lysosome] + 31 leucine [lysosome] + 19 lysine [lysosome] + 12 methionine [lysosome] + 6 phenylalanine [lysosome] + 142 Pi [lysosome] + 12 proline [lysosome] + 20 serine [lysosome] + 12 threonine [lysosome] + 5 tryptophan [lysosome] + 4 tyrosine [lysosome] + 21 valine [lysosome]
   Genes: CTSH

39. (No4)
   9.4805e-07 prot_P53634 [extracellular] + pmet_HMR_5285 [lysosome] => 142 ADP [lysosome] + 21 alanine [lysosome] + 20 arginine [lysosome] + 11 asparagine [lysosome] + 10 aspartate [lysosome] + 5 cysteine [lysosome] + 22 glutamate [lysosome] + 17 glutamine [lysosome] + 21 glycine [lysosome] + 6 histidine [lysosome] + 10 isoleucine [lysosome] + 31 leucine [lysosome] + 19 lysine [lysosome] + 12 methionine [lysosome] + 6 phenylalanine [lysosome] + 142 Pi [lysosome] + 12 proline [lysosome] + 20 serine [lysosome] + 12 threonine [lysosome] + 5 tryptophan [lysosome] + 4 tyrosine [lysosome] + 21 valine [lysosome]
   Genes: CTSC

40. (No5)
   8.8464e-06 prot_P07339 [extracellular] + pmet_HMR_5285 [lysosome] => 142 ADP [lysosome] + 21 alanine [lysosome] + 20 arginine [lysosome] + 11 asparagine [lysosome] + 10 aspartate [lysosome] + 5 cysteine [lysosome] + 22 glutamate [lysosome] + 17 glutamine [lysosome] + 21 glycine [lysosome] + 6 histidine [lysosome] + 10 isoleucine [lysosome] + 31 leucine [lysosome] + 19 lysine [lysosome] + 12 methionine [lysosome] + 6 phenylalanine [lysosome] + 142 Pi [lysosome] + 12 proline [lysosome] + 20 serine [lysosome] + 12 threonine [lysosome] + 5 tryptophan [lysosome] + 4 tyrosine [lysosome] + 21 valine [lysosome]
   Genes: CTSD

41. (No6)
   5.5556e-06 prot_P07711 [extracellular] + pmet_HMR_5285 [lysosome] => 142 ADP [lysosome] + 21 alanine [lysosome] + 20 arginine [lysosome] + 11 asparagine [lysosome] + 10 aspartate [lysosome] + 5 cysteine [lysosome] + 22 glutamate [lysosome] + 17 glutamine [lysosome] + 21 glycine [lysosome] + 6 histidine [lysosome] + 10 isoleucine [lysosome] + 31 leucine [lysosome] + 19 lysine [lysosome] + 12 methionine [lysosome] + 6 phenylalanine [lysosome] + 142 Pi [lysosome] + 12 proline [lysosome] + 20 serine [lysosome] + 12 threonine [lysosome] + 5 tryptophan [lysosome] + 4 tyrosine [lysosome] + 21 valine [lysosome]
   Genes: CTSL

42. (No7)
   1.7806e-06 prot_O60911 [extracellular] + pmet_HMR_5285 [lysosome] => 142 ADP [lysosome] + 21 alanine [lysosome] + 20 arginine [lysosome] + 11 asparagine [lysosome] + 10 aspartate [lysosome] + 5 cysteine [lysosome] + 22 glutamate [lysosome] + 17 glutamine [lysosome] + 21 glycine [lysosome] + 6 histidine [lysosome] + 10 isoleucine [lysosome] + 31 leucine [lysosome] + 19 lysine [lysosome] + 12 methionine [lysosome] + 6 phenylalanine [lysosome] + 142 Pi [lysosome] + 12 proline [lysosome] + 20 serine [lysosome] + 12 threonine [lysosome] + 5 tryptophan [lysosome] + 4 tyrosine [lysosome] + 21 valine [lysosome]
   Genes: CTSV

43. (No8)
   7.6313e-07 prot_P07858 [extracellular] + pmet_HMR_5285 [lysosome] => 142 ADP [lysosome] + 21 alanine [lysosome] + 20 arginine [lysosome] + 11 asparagine [lysosome] + 10 aspartate [lysosome] + 5 cysteine [lysosome] + 22 glutamate [lysosome] + 17 glutamine [lysosome] + 21 glycine [lysosome] + 6 histidine [lysosome] + 10 isoleucine [lysosome] + 31 leucine [lysosome] + 19 lysine [lysosome] + 12 methionine [lysosome] + 6 phenylalanine [lysosome] + 142 Pi [lysosome] + 12 proline [lysosome] + 20 serine [lysosome] + 12 threonine [lysosome] + 5 tryptophan [lysosome] + 4 tyrosine [lysosome] + 21 valine [lysosome]
   Genes: CTSB

44. (No9)
   6.6677e-06 prot_O14773 [extracellular] + pmet_HMR_5285 [lysosome] => 142 ADP [lysosome] + 21 alanine [lysosome] + 20 arginine [lysosome] + 11 asparagine [lysosome] + 10 aspartate [lysosome] + 5 cysteine [lysosome] + 22 glutamate [lysosome] + 17 glutamine [lysosome] + 21 glycine [lysosome] + 6 histidine [lysosome] + 10 isoleucine [lysosome] + 31 leucine [lysosome] + 19 lysine [lysosome] + 12 methionine [lysosome] + 6 phenylalanine [lysosome] + 142 Pi [lysosome] + 12 proline [lysosome] + 20 serine [lysosome] + 12 threonine [lysosome] + 5 tryptophan [lysosome] + 4 tyrosine [lysosome] + 21 valine [lysosome]
   Genes: TPP1

45. (No10)
   7.716e-07 prot_P14091 [extracellular] + pmet_HMR_5285 [lysosome] => 142 ADP [lysosome] + 21 alanine [lysosome] + 20 arginine [lysosome] + 11 asparagine [lysosome] + 10 aspartate [lysosome] + 5 cysteine [lysosome] + 22 glutamate [lysosome] + 17 glutamine [lysosome] + 21 glycine [lysosome] + 6 histidine [lysosome] + 10 isoleucine [lysosome] + 31 leucine [lysosome] + 19 lysine [lysosome] + 12 methionine [lysosome] + 6 phenylalanine [lysosome] + 142 Pi [lysosome] + 12 proline [lysosome] + 20 serine [lysosome] + 12 threonine [lysosome] + 5 tryptophan [lysosome] + 4 tyrosine [lysosome] + 21 valine [lysosome]
   Genes: CTSE

46. (arm)
   96 ATP + GM2A + 96 H2O => pmet_HMR_5286  (lysosome)
   Genes: CTSA or LGMN or CTSH or CTSC or CTSD or CTSL or CTSV or CTSB or TPP1 or CTSE

47. (No1)
   1.5632e-07 prot_P10619 [extracellular] + pmet_HMR_5286 [lysosome] => 96 ADP [lysosome] + 10 alanine [lysosome] + 4 arginine [lysosome] + 3 asparagine [lysosome] + 9 aspartate [lysosome] + 8 cysteine [lysosome] + 11 glutamate [lysosome] + 4 glutamine [lysosome] + 13 glycine [lysosome] + 3 histidine [lysosome] + 12 isoleucine [lysosome] + 28 leucine [lysosome] + 11 lysine [lysosome] + 4 methionine [lysosome] + 5 phenylalanine [lysosome] + 96 Pi [lysosome] + 19 proline [lysosome] + 20 serine [lysosome] + 10 threonine [lysosome] + 3 tryptophan [lysosome] + 4 tyrosine [lysosome] + 12 valine [lysosome]
   Genes: CTSA

48. (No2)
   6.0386e-06 prot_Q99538 [extracellular] + pmet_HMR_5286 [lysosome] => 96 ADP [lysosome] + 10 alanine [lysosome] + 4 arginine [lysosome] + 3 asparagine [lysosome] + 9 aspartate [lysosome] + 8 cysteine [lysosome] + 11 glutamate [lysosome] + 4 glutamine [lysosome] + 13 glycine [lysosome] + 3 histidine [lysosome] + 12 isoleucine [lysosome] + 28 leucine [lysosome] + 11 lysine [lysosome] + 4 methionine [lysosome] + 5 phenylalanine [lysosome] + 96 Pi [lysosome] + 19 proline [lysosome] + 20 serine [lysosome] + 10 threonine [lysosome] + 3 tryptophan [lysosome] + 4 tyrosine [lysosome] + 12 valine [lysosome]
   Genes: LGMN

49. (No3)
   0.00010979 prot_P09668 [extracellular] + pmet_HMR_5286 [lysosome] => 96 ADP [lysosome] + 10 alanine [lysosome] + 4 arginine [lysosome] + 3 asparagine [lysosome] + 9 aspartate [lysosome] + 8 cysteine [lysosome] + 11 glutamate [lysosome] + 4 glutamine [lysosome] + 13 glycine [lysosome] + 3 histidine [lysosome] + 12 isoleucine [lysosome] + 28 leucine [lysosome] + 11 lysine [lysosome] + 4 methionine [lysosome] + 5 phenylalanine [lysosome] + 96 Pi [lysosome] + 19 proline [lysosome] + 20 serine [lysosome] + 10 threonine [lysosome] + 3 tryptophan [lysosome] + 4 tyrosine [lysosome] + 12 valine [lysosome]
   Genes: CTSH

50. (No4)
   9.4805e-07 prot_P53634 [extracellular] + pmet_HMR_5286 [lysosome] => 96 ADP [lysosome] + 10 alanine [lysosome] + 4 arginine [lysosome] + 3 asparagine [lysosome] + 9 aspartate [lysosome] + 8 cysteine [lysosome] + 11 glutamate [lysosome] + 4 glutamine [lysosome] + 13 glycine [lysosome] + 3 histidine [lysosome] + 12 isoleucine [lysosome] + 28 leucine [lysosome] + 11 lysine [lysosome] + 4 methionine [lysosome] + 5 phenylalanine [lysosome] + 96 Pi [lysosome] + 19 proline [lysosome] + 20 serine [lysosome] + 10 threonine [lysosome] + 3 tryptophan [lysosome] + 4 tyrosine [lysosome] + 12 valine [lysosome]
   Genes: CTSC

51. (No5)
   8.8464e-06 prot_P07339 [extracellular] + pmet_HMR_5286 [lysosome] => 96 ADP [lysosome] + 10 alanine [lysosome] + 4 arginine [lysosome] + 3 asparagine [lysosome] + 9 aspartate [lysosome] + 8 cysteine [lysosome] + 11 glutamate [lysosome] + 4 glutamine [lysosome] + 13 glycine [lysosome] + 3 histidine [lysosome] + 12 isoleucine [lysosome] + 28 leucine [lysosome] + 11 lysine [lysosome] + 4 methionine [lysosome] + 5 phenylalanine [lysosome] + 96 Pi [lysosome] + 19 proline [lysosome] + 20 serine [lysosome] + 10 threonine [lysosome] + 3 tryptophan [lysosome] + 4 tyrosine [lysosome] + 12 valine [lysosome]
   Genes: CTSD

52. (No6)
   5.5556e-06 prot_P07711 [extracellular] + pmet_HMR_5286 [lysosome] => 96 ADP [lysosome] + 10 alanine [lysosome] + 4 arginine [lysosome] + 3 asparagine [lysosome] + 9 aspartate [lysosome] + 8 cysteine [lysosome] + 11 glutamate [lysosome] + 4 glutamine [lysosome] + 13 glycine [lysosome] + 3 histidine [lysosome] + 12 isoleucine [lysosome] + 28 leucine [lysosome] + 11 lysine [lysosome] + 4 methionine [lysosome] + 5 phenylalanine [lysosome] + 96 Pi [lysosome] + 19 proline [lysosome] + 20 serine [lysosome] + 10 threonine [lysosome] + 3 tryptophan [lysosome] + 4 tyrosine [lysosome] + 12 valine [lysosome]
   Genes: CTSL

53. (No7)
   1.7806e-06 prot_O60911 [extracellular] + pmet_HMR_5286 [lysosome] => 96 ADP [lysosome] + 10 alanine [lysosome] + 4 arginine [lysosome] + 3 asparagine [lysosome] + 9 aspartate [lysosome] + 8 cysteine [lysosome] + 11 glutamate [lysosome] + 4 glutamine [lysosome] + 13 glycine [lysosome] + 3 histidine [lysosome] + 12 isoleucine [lysosome] + 28 leucine [lysosome] + 11 lysine [lysosome] + 4 methionine [lysosome] + 5 phenylalanine [lysosome] + 96 Pi [lysosome] + 19 proline [lysosome] + 20 serine [lysosome] + 10 threonine [lysosome] + 3 tryptophan [lysosome] + 4 tyrosine [lysosome] + 12 valine [lysosome]
   Genes: CTSV

54. (No8)
   7.6313e-07 prot_P07858 [extracellular] + pmet_HMR_5286 [lysosome] => 96 ADP [lysosome] + 10 alanine [lysosome] + 4 arginine [lysosome] + 3 asparagine [lysosome] + 9 aspartate [lysosome] + 8 cysteine [lysosome] + 11 glutamate [lysosome] + 4 glutamine [lysosome] + 13 glycine [lysosome] + 3 histidine [lysosome] + 12 isoleucine [lysosome] + 28 leucine [lysosome] + 11 lysine [lysosome] + 4 methionine [lysosome] + 5 phenylalanine [lysosome] + 96 Pi [lysosome] + 19 proline [lysosome] + 20 serine [lysosome] + 10 threonine [lysosome] + 3 tryptophan [lysosome] + 4 tyrosine [lysosome] + 12 valine [lysosome]
   Genes: CTSB

55. (No9)
   6.6677e-06 prot_O14773 [extracellular] + pmet_HMR_5286 [lysosome] => 96 ADP [lysosome] + 10 alanine [lysosome] + 4 arginine [lysosome] + 3 asparagine [lysosome] + 9 aspartate [lysosome] + 8 cysteine [lysosome] + 11 glutamate [lysosome] + 4 glutamine [lysosome] + 13 glycine [lysosome] + 3 histidine [lysosome] + 12 isoleucine [lysosome] + 28 leucine [lysosome] + 11 lysine [lysosome] + 4 methionine [lysosome] + 5 phenylalanine [lysosome] + 96 Pi [lysosome] + 19 proline [lysosome] + 20 serine [lysosome] + 10 threonine [lysosome] + 3 tryptophan [lysosome] + 4 tyrosine [lysosome] + 12 valine [lysosome]
   Genes: TPP1

56. (No10)
   7.716e-07 prot_P14091 [extracellular] + pmet_HMR_5286 [lysosome] => 96 ADP [lysosome] + 10 alanine [lysosome] + 4 arginine [lysosome] + 3 asparagine [lysosome] + 9 aspartate [lysosome] + 8 cysteine [lysosome] + 11 glutamate [lysosome] + 4 glutamine [lysosome] + 13 glycine [lysosome] + 3 histidine [lysosome] + 12 isoleucine [lysosome] + 28 leucine [lysosome] + 11 lysine [lysosome] + 4 methionine [lysosome] + 5 phenylalanine [lysosome] + 96 Pi [lysosome] + 19 proline [lysosome] + 20 serine [lysosome] + 10 threonine [lysosome] + 3 tryptophan [lysosome] + 4 tyrosine [lysosome] + 12 valine [lysosome]
   Genes: CTSE

57. (arm)
   apocytochrome-C + 162 ATP + 162 H2O => pmet_HMR_5287  (lysosome)
   Genes: CTSA or LGMN or CTSH or CTSC or CTSD or CTSL or CTSV or CTSB or TPP1 or CTSE

58. (No1)
   1.5632e-07 prot_P10619 [extracellular] + pmet_HMR_5287 [lysosome] => 162 ADP [lysosome] + 38 alanine [lysosome] + 23 arginine [lysosome] + 5 asparagine [lysosome] + 14 aspartate [lysosome] + 6 cysteine [lysosome] + 15 glutamate [lysosome] + 7 glutamine [lysosome] + 28 glycine [lysosome] + 10 histidine [lysosome] + 6 isoleucine [lysosome] + 37 leucine [lysosome] + 14 lysine [lysosome] + 14 methionine [lysosome] + 10 phenylalanine [lysosome] + 162 Pi [lysosome] + 26 proline [lysosome] + 25 serine [lysosome] + 10 threonine [lysosome] + 3 tryptophan [lysosome] + 14 tyrosine [lysosome] + 20 valine [lysosome]
   Genes: CTSA

59. (No2)
   6.0386e-06 prot_Q99538 [extracellular] + pmet_HMR_5287 [lysosome] => 162 ADP [lysosome] + 38 alanine [lysosome] + 23 arginine [lysosome] + 5 asparagine [lysosome] + 14 aspartate [lysosome] + 6 cysteine [lysosome] + 15 glutamate [lysosome] + 7 glutamine [lysosome] + 28 glycine [lysosome] + 10 histidine [lysosome] + 6 isoleucine [lysosome] + 37 leucine [lysosome] + 14 lysine [lysosome] + 14 methionine [lysosome] + 10 phenylalanine [lysosome] + 162 Pi [lysosome] + 26 proline [lysosome] + 25 serine [lysosome] + 10 threonine [lysosome] + 3 tryptophan [lysosome] + 14 tyrosine [lysosome] + 20 valine [lysosome]
   Genes: LGMN

60. (No3)
   0.00010979 prot_P09668 [extracellular] + pmet_HMR_5287 [lysosome] => 162 ADP [lysosome] + 38 alanine [lysosome] + 23 arginine [lysosome] + 5 asparagine [lysosome] + 14 aspartate [lysosome] + 6 cysteine [lysosome] + 15 glutamate [lysosome] + 7 glutamine [lysosome] + 28 glycine [lysosome] + 10 histidine [lysosome] + 6 isoleucine [lysosome] + 37 leucine [lysosome] + 14 lysine [lysosome] + 14 methionine [lysosome] + 10 phenylalanine [lysosome] + 162 Pi [lysosome] + 26 proline [lysosome] + 25 serine [lysosome] + 10 threonine [lysosome] + 3 tryptophan [lysosome] + 14 tyrosine [lysosome] + 20 valine [lysosome]
   Genes: CTSH

61. (No4)
   9.4805e-07 prot_P53634 [extracellular] + pmet_HMR_5287 [lysosome] => 162 ADP [lysosome] + 38 alanine [lysosome] + 23 arginine [lysosome] + 5 asparagine [lysosome] + 14 aspartate [lysosome] + 6 cysteine [lysosome] + 15 glutamate [lysosome] + 7 glutamine [lysosome] + 28 glycine [lysosome] + 10 histidine [lysosome] + 6 isoleucine [lysosome] + 37 leucine [lysosome] + 14 lysine [lysosome] + 14 methionine [lysosome] + 10 phenylalanine [lysosome] + 162 Pi [lysosome] + 26 proline [lysosome] + 25 serine [lysosome] + 10 threonine [lysosome] + 3 tryptophan [lysosome] + 14 tyrosine [lysosome] + 20 valine [lysosome]
   Genes: CTSC

62. (No5)
   8.8464e-06 prot_P07339 [extracellular] + pmet_HMR_5287 [lysosome] => 162 ADP [lysosome] + 38 alanine [lysosome] + 23 arginine [lysosome] + 5 asparagine [lysosome] + 14 aspartate [lysosome] + 6 cysteine [lysosome] + 15 glutamate [lysosome] + 7 glutamine [lysosome] + 28 glycine [lysosome] + 10 histidine [lysosome] + 6 isoleucine [lysosome] + 37 leucine [lysosome] + 14 lysine [lysosome] + 14 methionine [lysosome] + 10 phenylalanine [lysosome] + 162 Pi [lysosome] + 26 proline [lysosome] + 25 serine [lysosome] + 10 threonine [lysosome] + 3 tryptophan [lysosome] + 14 tyrosine [lysosome] + 20 valine [lysosome]
   Genes: CTSD

63. (No6)
   5.5556e-06 prot_P07711 [extracellular] + pmet_HMR_5287 [lysosome] => 162 ADP [lysosome] + 38 alanine [lysosome] + 23 arginine [lysosome] + 5 asparagine [lysosome] + 14 aspartate [lysosome] + 6 cysteine [lysosome] + 15 glutamate [lysosome] + 7 glutamine [lysosome] + 28 glycine [lysosome] + 10 histidine [lysosome] + 6 isoleucine [lysosome] + 37 leucine [lysosome] + 14 lysine [lysosome] + 14 methionine [lysosome] + 10 phenylalanine [lysosome] + 162 Pi [lysosome] + 26 proline [lysosome] + 25 serine [lysosome] + 10 threonine [lysosome] + 3 tryptophan [lysosome] + 14 tyrosine [lysosome] + 20 valine [lysosome]
   Genes: CTSL

64. (No7)
   1.7806e-06 prot_O60911 [extracellular] + pmet_HMR_5287 [lysosome] => 162 ADP [lysosome] + 38 alanine [lysosome] + 23 arginine [lysosome] + 5 asparagine [lysosome] + 14 aspartate [lysosome] + 6 cysteine [lysosome] + 15 glutamate [lysosome] + 7 glutamine [lysosome] + 28 glycine [lysosome] + 10 histidine [lysosome] + 6 isoleucine [lysosome] + 37 leucine [lysosome] + 14 lysine [lysosome] + 14 methionine [lysosome] + 10 phenylalanine [lysosome] + 162 Pi [lysosome] + 26 proline [lysosome] + 25 serine [lysosome] + 10 threonine [lysosome] + 3 tryptophan [lysosome] + 14 tyrosine [lysosome] + 20 valine [lysosome]
   Genes: CTSV

65. (No8)
   7.6313e-07 prot_P07858 [extracellular] + pmet_HMR_5287 [lysosome] => 162 ADP [lysosome] + 38 alanine [lysosome] + 23 arginine [lysosome] + 5 asparagine [lysosome] + 14 aspartate [lysosome] + 6 cysteine [lysosome] + 15 glutamate [lysosome] + 7 glutamine [lysosome] + 28 glycine [lysosome] + 10 histidine [lysosome] + 6 isoleucine [lysosome] + 37 leucine [lysosome] + 14 lysine [lysosome] + 14 methionine [lysosome] + 10 phenylalanine [lysosome] + 162 Pi [lysosome] + 26 proline [lysosome] + 25 serine [lysosome] + 10 threonine [lysosome] + 3 tryptophan [lysosome] + 14 tyrosine [lysosome] + 20 valine [lysosome]
   Genes: CTSB

66. (No9)
   6.6677e-06 prot_O14773 [extracellular] + pmet_HMR_5287 [lysosome] => 162 ADP [lysosome] + 38 alanine [lysosome] + 23 arginine [lysosome] + 5 asparagine [lysosome] + 14 aspartate [lysosome] + 6 cysteine [lysosome] + 15 glutamate [lysosome] + 7 glutamine [lysosome] + 28 glycine [lysosome] + 10 histidine [lysosome] + 6 isoleucine [lysosome] + 37 leucine [lysosome] + 14 lysine [lysosome] + 14 methionine [lysosome] + 10 phenylalanine [lysosome] + 162 Pi [lysosome] + 26 proline [lysosome] + 25 serine [lysosome] + 10 threonine [lysosome] + 3 tryptophan [lysosome] + 14 tyrosine [lysosome] + 20 valine [lysosome]
   Genes: TPP1

67. (No10)
   7.716e-07 prot_P14091 [extracellular] + pmet_HMR_5287 [lysosome] => 162 ADP [lysosome] + 38 alanine [lysosome] + 23 arginine [lysosome] + 5 asparagine [lysosome] + 14 aspartate [lysosome] + 6 cysteine [lysosome] + 15 glutamate [lysosome] + 7 glutamine [lysosome] + 28 glycine [lysosome] + 10 histidine [lysosome] + 6 isoleucine [lysosome] + 37 leucine [lysosome] + 14 lysine [lysosome] + 14 methionine [lysosome] + 10 phenylalanine [lysosome] + 162 Pi [lysosome] + 26 proline [lysosome] + 25 serine [lysosome] + 10 threonine [lysosome] + 3 tryptophan [lysosome] + 14 tyrosine [lysosome] + 20 valine [lysosome]
   Genes: CTSE

68. (arm)
   175 ATP + glycogenin + 175 H2O => pmet_HMR_5288  (cytosol)
   Genes: HACD1 or HACD2

69. (No1)
   pmet_HMR_5288 [cytosol] + 6.6138e-11 prot_B0YJ81 [extracellular] => 175 ADP [cytosol] + 22 alanine [cytosol] + 12 arginine [cytosol] + 12 asparagine [cytosol] + 26 aspartate [cytosol] + 6 cysteine [cytosol] + 15 glutamate [cytosol] + 14 glutamine [cytosol] + 18 glycine [cytosol] + 9 histidine [cytosol] + 12 isoleucine [cytosol] + 39 leucine [cytosol] + 18 lysine [cytosol] + 8 methionine [cytosol] + 20 phenylalanine [cytosol] + 175 Pi [cytosol] + 15 proline [cytosol] + 31 serine [cytosol] + 25 threonine [cytosol] + 7 tryptophan [cytosol] + 13 tyrosine [cytosol] + 28 valine [cytosol]
   Genes: HACD1

70. (No2)
   pmet_HMR_5288 [cytosol] + 6.6138e-11 prot_Q6Y1H2 [extracellular] => 175 ADP [cytosol] + 22 alanine [cytosol] + 12 arginine [cytosol] + 12 asparagine [cytosol] + 26 aspartate [cytosol] + 6 cysteine [cytosol] + 15 glutamate [cytosol] + 14 glutamine [cytosol] + 18 glycine [cytosol] + 9 histidine [cytosol] + 12 isoleucine [cytosol] + 39 leucine [cytosol] + 18 lysine [cytosol] + 8 methionine [cytosol] + 20 phenylalanine [cytosol] + 175 Pi [cytosol] + 15 proline [cytosol] + 31 serine [cytosol] + 25 threonine [cytosol] + 7 tryptophan [cytosol] + 13 tyrosine [cytosol] + 28 valine [cytosol]
   Genes: HACD2

Subsystem: Protein degradation